One subsystem of filtered-Reactions.tbl (DriesClose/Validation-PaRMMoSaHN), a genome-scale metabolic model of an organism or community that the file does not name: 6 reactions and 5 genes.

reaction | equation | compartment | EC | gene rule | PMID
D-Ribose 1,5-phosphomutase | Ribose 1-phosphate <-> ribose-5-phosphate | cytosol | 5.4.2.7, 2.7.5.6 | BPNJPA_00425 or BPNJPA_01295 | -
butanal:NAD+ oxidoreductase (CoA-acylating) | NAD + CoA + Butanal <-> H+ + NADH + Butyryl-CoA | cytosol | 1.2.1.57 | BPNJPA_00800 or BPNJPA_09015 | -
2-Deoxy-D-ribose 1-phosphate 1,5-phosphomutase | deoxyribose-1-phosphate <-> deoxyribose-5-phosphate | cytosol | 5.4.2.7, 2.7.5.6 | BPNJPA_00425 | -
2-deoxy-D-ribose-5-phosphate acetaldehyde-lyase (D-glyceraldehyde-3-phosphate-forming) | deoxyribose-5-phosphate <-> Acetaldehyde + Glyceraldehyde3-phosphate | cytosol | 4.1.2.4 | BPNJPA_00400 | -
acetaldehyde:NAD+ oxidoreductase (CoA-acetylating) | NAD + CoA + Acetaldehyde <-> H+ + NADH + Acetyl-CoA | cytosol | 1.2.1.10 | BPNJPA_00800 or BPNJPA_09015 | -
D-Ribose 1,5-phosphomutase | Ribose 1-phosphate <-> alpha-D-Ribose 5-phosphate | cytosol | 5.4.2.7, 2.7.5.6 | BPNJPA_00425 or BPNJPA_01295 | -

Subsystem: 2'-deoxy-alpha-D-ribose 1-phosphate degradation